AGORA2 Streptococcus agalactiae LMG 15081: Transport, extracellular (part 1 of 3)
Organism: Streptococcus agalactiae LMG 15081
466 reactions and 124 genes.

reaction | equation | compartment | EC | gene rule | PMID
Glucuronate transport in via proton symport (in),1-hydroxy S-ibuprofen-glucuronide | 1-hydroxy S-ibuprofen-glucuronide [extracellular space] + H+ [extracellular space] => 1-hydroxy S-ibuprofen-glucuronide [cytosol] + H+ [cytosol] | several | - | - | -
beta-glucuronidase reaction product export,1-hydroxy S-ibuprofen | 1-hydroxy S-ibuprofen [cytosol] => 1-hydroxy S-ibuprofen [extracellular space] | several | - | - | -
Glucuronate transport in via proton symport 1-OH-midazolam-glucuronide | 1-OH-midazolam-glucuronide [extracellular space] + H+ [extracellular space] => 1-OH-midazolam-glucuronide [cytosol] + H+ [cytosol] | several | - | - | -
beta-glucuronidase reaction product export 1-OH-midazolam | 1-OH-midazolam [cytosol] => 1-OH-midazolam [extracellular space] | several | - | - | -
Glucuronate transport in via proton symport 2-hydroxy-atorvastatin-acyl-glucuronide | 2-hydroxy-atorvastatin-acyl-glucuronide [extracellular space] + H+ [extracellular space] => 2-hydroxy-atorvastatin-acyl-glucuronide [cytosol] + H+ [cytosol] | several | - | - | -
beta-glucuronidase reaction product export 2-hydroxy-atorvastatin-acid / ortho-hydroxy-atorvastatin acid | 2-hydroxy-atorvastatin-acid / ortho-hydroxy-atorvastatin acid [cytosol] => 2-hydroxy-atorvastatin-acid / ortho-hydroxy-atorvastatin acid [extracellular space] | several | - | - | -
Glucuronate transport in via proton symport 2-hydroxy-atorvastatin-lactone-glucuronide | 2-hydroxy-atorvastatin-lactone-glucuronide [extracellular space] + H+ [extracellular space] => 2-hydroxy-atorvastatin-lactone-glucuronide [cytosol] + H+ [cytosol] | several | - | - | -
beta-glucuronidase reaction product export 2-hydroxy-atorvastatin-lactone / ortho-hydroxy-atorvastatin lactone | 2-hydroxy-atorvastatin-lactone / ortho-hydroxy-atorvastatin lactone [cytosol] => 2-hydroxy-atorvastatin-lactone / ortho-hydroxy-atorvastatin lactone [extracellular space] | several | - | - | -
Glucuronate transport in via proton symport (in),2-hydroxy S-ibuprofen-glucuronide | 2-hydroxy S-ibuprofen-glucuronide [extracellular space] + H+ [extracellular space] => 2-hydroxy S-ibuprofen-glucuronide [cytosol] + H+ [cytosol] | several | - | - | -
beta-glucuronidase reaction product export,2-hydroxy-S-ibuprofen | 2-hydroxy-S-ibuprofen [cytosol] => 2-hydroxy-S-ibuprofen [extracellular space] | several | - | - | -
Glucuronate transport in via proton symport 2-Hydroxy Carbamazepine Glucuronide | 2-Hydroxy Carbamazepine Glucuronide [extracellular space] + H+ [extracellular space] => 2-Hydroxy Carbamazepine Glucuronide [cytosol] + H+ [cytosol] | several | - | - | -
beta-glucuronidase reaction product export 2-Hydroxycarbamazepine | 2-Hydroxycarbamazepine [cytosol] => 2-Hydroxycarbamazepine [extracellular space] | several | - | - | -
Glucuronate transport in via proton symport 2-Hydroxymetronidazole Glucuronide | 2-Hydroxymetronidazole Glucuronide [extracellular space] + H+ [extracellular space] => 2-Hydroxymetronidazole Glucuronide [cytosol] + H+ [cytosol] | several | - | - | -
beta-glucuronidase reaction product export 2-Hydroxymetronidazole | 2-Hydroxymetronidazole [cytosol] => 2-Hydroxymetronidazole [extracellular space] | several | - | - | -
Glucuronate transport in via proton symport (in),3-hydroxy S-ibuprofen-glucuronide | 3-hydroxy S-ibuprofen-glucuronide [extracellular space] + H+ [extracellular space] => 3-hydroxy S-ibuprofen-glucuronide [cytosol] + H+ [cytosol] | several | - | - | -
beta-glucuronidase reaction product export,3-hydroxy S-ibuprofen | 3-hydroxy S-ibuprofen [cytosol] => 3-hydroxy S-ibuprofen [extracellular space] | several | - | - | -
beta-glucuronidase reaction product export 3-methoxy-acetaminophen | 3-methoxy-acetaminophen [cytosol] => 3-methoxy-acetaminophen [extracellular space] | several | - | - | -
Glucuronate transport in via proton symport 3-Hydroxy Carbamazepine Glucuronide | 3-Hydroxy Carbamazepine Glucuronide [extracellular space] + H+ [extracellular space] => 3-Hydroxy Carbamazepine Glucuronide [cytosol] + H+ [cytosol] | several | - | - | -
beta-glucuronidase reaction product export 3-Hydroxycarbamazepine | 3-Hydroxycarbamazepine [cytosol] => 3-Hydroxycarbamazepine [extracellular space] | several | - | - | -
Glucuronate transport in via proton symport 3-Hydroxydesloratadine Glucuronide | 3-Hydroxydesloratadine Glucuronide [extracellular space] + H+ [extracellular space] => 3-Hydroxydesloratadine Glucuronide [cytosol] + H+ [cytosol] | several | - | - | -
beta-glucuronidase reaction product export 3-Hydroxydesloratadine | 3-Hydroxydesloratadine [cytosol] => 3-Hydroxydesloratadine [extracellular space] | several | - | - | -
Glucuronate transport in via proton symport 3-Hydroxy N-Desethylamiodarone Glucuronide (3-Hydroxy_MDEA_Glc) (M15) | 3-Hydroxy N-Desethylamiodarone Glucuronide (3-Hydroxy_MDEA_Glc) (M15) [extracellular space] + H+ [extracellular space] => 3-Hydroxy N-Desethylamiodarone Glucuronide (3-Hydroxy_MDEA_Glc) (M15) [cytosol] + H+ [cytosol] | several | - | - | -
beta-glucuronidase reaction product export 3-Hydroxy N-Desethylamiodarone (3-Hydroxy_MDEA) (M8) | 3-Hydroxy N-Desethylamiodarone (3-Hydroxy_MDEA) (M8) [cytosol] => 3-Hydroxy N-Desethylamiodarone (3-Hydroxy_MDEA) (M8) [extracellular space] | several | - | - | -
Glucuronate transport in via proton symport 3-Hydroxymorphinan O-Glucuronide | 3-Hydroxymorphinan O-Glucuronide [extracellular space] + H+ [extracellular space] => 3-Hydroxymorphinan O-Glucuronide [cytosol] + H+ [cytosol] | several | - | - | -
beta-glucuronidase reaction product export 3-Hydroxymorphinan | 3-Hydroxymorphinan [cytosol] => 3-Hydroxymorphinan [extracellular space] | several | - | - | -
Glucuronate transport in via proton symport 4-Dehydroxytempol 1-O-Glucuronide | 4-Dehydroxytempol 1-O-Glucuronide [extracellular space] + H+ [extracellular space] => 4-Dehydroxytempol 1-O-Glucuronide [cytosol] + H+ [cytosol] | several | - | - | -
beta-glucuronidase reaction product export 4-Dehydroxytempol | 4-Dehydroxytempol [cytosol] => 4-Dehydroxytempol [extracellular space] | several | - | - | -
Glucuronate transport in via proton symport 4-OH-midazolam-glucuronide | 4-OH-midazolam-glucuronide [extracellular space] + H+ [extracellular space] => 4-OH-midazolam-glucuronide [cytosol] + H+ [cytosol] | several | - | - | -
beta-glucuronidase reaction product export 4-OH-midazolam | 4-OH-midazolam [cytosol] => 4-OH-midazolam [extracellular space] | several | - | - | -
Glucuronate transport in via proton symport 4-Hydroxydiclofenac Glucuronide | 4-Hydroxydiclofenac Glucuronide [extracellular space] + H+ [extracellular space] => 4-Hydroxydiclofenac Glucuronide [cytosol] + H+ [cytosol] | several | - | - | -
beta-glucuronidase reaction product export 4-Hydroxydiclofenac | 4-Hydroxydiclofenac [cytosol] => 4-Hydroxydiclofenac [extracellular space] | several | - | - | -
Glucuronate transport in via proton symport 4-Hydroxybenzyl Ketoprofen Glucuronide | 4-Hydroxybenzyl Ketoprofen Glucuronide [extracellular space] + H+ [extracellular space] => 4-Hydroxybenzyl Ketoprofen Glucuronide [cytosol] + H+ [cytosol] | several | - | - | -
beta-glucuronidase reaction product export 4-Hydroxybenzyl Ketoprofen | 4-Hydroxybenzyl Ketoprofen [cytosol] => 4-Hydroxybenzyl Ketoprofen [extracellular space] | several | - | - | -
Glucuronate transport in via proton symport 4-Hydroxy Levamisole Glucuronide | 4-Hydroxy Levamisole Glucuronide [extracellular space] + H+ [extracellular space] => 4-Hydroxy Levamisole Glucuronide [cytosol] + H+ [cytosol] | several | - | - | -
beta-glucuronidase reaction product export 4-Hydroxy Levamisole (M1) | 4-Hydroxy Levamisole (M1) [cytosol] => 4-Hydroxy Levamisole (M1) [extracellular space] | several | - | - | -
Glucuronate transport in via proton symport 4-Hydroxymethamphetamine Glucuronide | 4-Hydroxymethamphetamine Glucuronide [extracellular space] + H+ [extracellular space] => 4-Hydroxymethamphetamine Glucuronide [cytosol] + H+ [cytosol] | several | - | - | -
beta-glucuronidase reaction product export 4-Hydroxymethamphetamine | 4-Hydroxymethamphetamine [cytosol] => 4-Hydroxymethamphetamine [extracellular space] | several | - | - | -
Glucuronate transport in via proton symport 4-Hydroxypropranolol Glucuronide | 4-Hydroxypropranolol Glucuronide [extracellular space] + H+ [extracellular space] => 4-Hydroxypropranolol Glucuronide [cytosol] + H+ [cytosol] | several | - | - | -
beta-glucuronidase reaction product export 4-Hydroxypropanolol | 4-Hydroxypropanolol [cytosol] => 4-Hydroxypropanolol [extracellular space] | several | - | - | -
Glucuronate transport in via proton symport 4-Hydroxy Triazolam Glucuronide | 4-Hydroxy Triazolam Glucuronide [extracellular space] + H+ [extracellular space] => 4-Hydroxy Triazolam Glucuronide [cytosol] + H+ [cytosol] | several | - | - | -
beta-glucuronidase reaction product export 4-Hydroxytriazolam | 4-Hydroxytriazolam [cytosol] => 4-Hydroxytriazolam [extracellular space] | several | - | - | -
Glucuronate transport in via proton symport 4-Hydroxyvoriconazole Glucuronide | 4-Hydroxyvoriconazole Glucuronide [extracellular space] + H+ [extracellular space] => 4-Hydroxyvoriconazole Glucuronide [cytosol] + H+ [cytosol] | several | - | - | -
beta-glucuronidase reaction product export 4-Hydroxyvoriconazole | 4-Hydroxyvoriconazole [cytosol] => 4-Hydroxyvoriconazole [extracellular space] | several | - | - | -
Glucuronate transport in via proton symport 5-hydroxy-fluvastatin-glucuronide | 5-hydroxy-fluvastatin-glucuronide [extracellular space] + H+ [extracellular space] => 5-hydroxy-fluvastatin-glucuronide [cytosol] + H+ [cytosol] | several | - | - | -
beta-glucuronidase reaction product export 5-hydroxy-fluvastatin | 5-hydroxy-fluvastatin [cytosol] => 5-hydroxy-fluvastatin [extracellular space] | several | - | - | -
Glucuronate transport in via proton symport 5-Hydroxy-Sulfapyridine-O-Glucuronide | 5-Hydroxy-Sulfapyridine-O-Glucuronide [extracellular space] + H+ [extracellular space] => 5-Hydroxy-Sulfapyridine-O-Glucuronide [cytosol] + H+ [cytosol] | several | - | - | -
beta-glucuronidase reaction product export 5-Hydroxy-Sulfapyridine | 5-Hydroxy-Sulfapyridine [cytosol] => 5-Hydroxy-Sulfapyridine [extracellular space] | several | - | - | -
Glucuronate transport in via proton symport 6-beta-OH-gliclazide-glucuronide | 6-beta-OH-gliclazide-glucuronide [extracellular space] + H+ [extracellular space] => 6-beta-OH-gliclazide-glucuronide [cytosol] + H+ [cytosol] | several | - | - | -
beta-glucuronidase reaction product export 6-beta-OH-gliclazide | 6-beta-OH-gliclazide [cytosol] => 6-beta-OH-gliclazide [extracellular space] | several | - | - | -
Glucuronate transport in via proton symport 6-hydroxy-fluvastatin-glucuronide | 6-hydroxy-fluvastatin-glucuronide [extracellular space] + H+ [extracellular space] => 6-hydroxy-fluvastatin-glucuronide [cytosol] + H+ [cytosol] | several | - | - | -
beta-glucuronidase reaction product export 6-hydroxy-fluvastatin | 6-hydroxy-fluvastatin [cytosol] => 6-hydroxy-fluvastatin [extracellular space] | several | - | - | -
Glucuronate transport in via proton symport (in),7-beta-OH-gliclazide-glucuronide | 7-beta-OH-gliclazide-glucuronide [extracellular space] + H+ [extracellular space] => 7-beta-OH-gliclazide-glucuronide [cytosol] + H+ [cytosol] | several | - | - | -
beta-glucuronidase reaction product export,7-beta-OH-gliclazide | 7-beta-OH-gliclazide [cytosol] => 7-beta-OH-gliclazide [extracellular space] | several | - | - | -
Glucuronate transport in via proton symport 7-hydroxy-Efavirenz Glucuronide | 7-hydroxy-Efavirenz Glucuronide [extracellular space] + H+ [extracellular space] => 7-hydroxy-Efavirenz Glucuronide [cytosol] + H+ [cytosol] | several | - | - | -
beta-glucuronidase reaction product export 7-hydroxy-Efavirenz | 7-hydroxy-Efavirenz [cytosol] => 7-hydroxy-Efavirenz [extracellular space] | several | - | - | -
Glucuronate transport in via proton symport 8 14-Dihydroxyefavirenz Glucuronide | 8,14-Dihydroxyefavirenz Glucuronide [extracellular space] + H+ [extracellular space] => 8,14-Dihydroxyefavirenz Glucuronide [cytosol] + H+ [cytosol] | several | - | - | -
beta-glucuronidase reaction product export 8 14-Dihydroxyefavirenz | 8,14-Dihydroxyefavirenz [cytosol] => 8,14-Dihydroxyefavirenz [extracellular space] | several | - | - | -
Glucuronate transport in via proton symport 8-hydroxy-Efavirenz Glucuronide | 8-hydroxy-Efavirenz Glucuronide [extracellular space] + H+ [extracellular space] => 8-hydroxy-Efavirenz Glucuronide [cytosol] + H+ [cytosol] | several | - | - | -
beta-glucuronidase reaction product export 8-hydroxy-Efavirenz | 8-hydroxy-Efavirenz [cytosol] => 8-hydroxy-Efavirenz [extracellular space] | several | - | - | -
Acetaldehyde Reversible Transport | Acetaldehyde [extracellular space] <=> Acetaldehyde [cytosol] | several | - | - | -
N-acetylglucosamine transport via proton symport irreversible | N-acetyl-D-glucosamine [extracellular space] + H+ [extracellular space] => N-acetyl-D-glucosamine [cytosol] + H+ [cytosol] | several | - | - | -
N-Acetyl-D-glucosamine transport via PEP:Pyr PTS | N-acetyl-D-glucosamine [extracellular space] + Phosphoenolpyruvate [cytosol] => N-acetyl-D-glucosamine 6-phosphate(2-) [cytosol] + Pyruvate [cytosol] | several | 2.7.1.69 | SAG0081_RS117635 and unknown genes | -
Glucuronate transport in via proton symport Acetaminophen glucuronide | Acetaminophen glucuronide [extracellular space] + H+ [extracellular space] => Acetaminophen glucuronide [cytosol] + H+ [cytosol] | several | - | - | -
Glucuronate transport in via proton symport Acetaminophen Glucuronide | Acetaminophen Glucuronide [extracellular space] + H+ [extracellular space] => Acetaminophen Glucuronide [cytosol] + H+ [cytosol] | several | - | - | -
beta-glucuronidase reaction product export Acetaminophen | acetaminophen/ paracetamol [cytosol] => acetaminophen/ paracetamol [extracellular space] | several | - | - | -
N-acetylneuraminic acid uptake via ABC transporter | N-acetylneuraminate [extracellular space] + ATP [cytosol] + H2O [cytosol] => N-acetylneuraminate [cytosol] + ADP [cytosol] + H+ [cytosol] + phosphate [cytosol] | several | - | - | -
R acetoin diffusion | (R)-Acetoin [extracellular space] <=> (R)-Acetoin [cytosol] | several | - | - | -
Glucuronate transport in via proton symport Acetyl 4-Aminobenzoylglycine Glucuronide | Acetyl 4-Aminobenzoylglycine Glucuronide [extracellular space] + H+ [extracellular space] => Acetyl 4-Aminobenzoylglycine Glucuronide [cytosol] + H+ [cytosol] | several | - | - | -
beta-glucuronidase reaction product export Acetyl 4-Aminobenzoylglycine | Acetyl 4-Aminobenzoylglycine [cytosol] => Acetyl 4-Aminobenzoylglycine [extracellular space] | several | - | - | -
acetate transporter | Acetate [extracellular space] <=> Acetate [cytosol] | several | - | - | -
Adenosylcobalamin transport via ABC system | Adenosylcobalamin [extracellular space] + ATP [cytosol] + H2O [cytosol] => Adenosylcobalamin [cytosol] + ADP [cytosol] + H+ [cytosol] + phosphate [cytosol] | several | - | 1105272.3.509_58.peg | -
L-alanyl-L-aspartate transport via ABC system | L-alanyl-L-aspartate [extracellular space] + ATP [cytosol] + H2O [cytosol] => ADP [cytosol] + L-alanyl-L-aspartate [cytosol] + H+ [cytosol] + phosphate [cytosol] | several | - | SAG0081_RS116095 or (SAG0081_RS116105 or SAG0081_RS112680) or (SAG0081_RS112685 or SAG0081_RS116100) or SAG0081_RS116115 | -
L-alanyl-L-glutamine transport via ABC system | L-alanyl-L-glutamine [extracellular space] + ATP [cytosol] + H2O [cytosol] => ADP [cytosol] + L-alanyl-L-glutamine [cytosol] + H+ [cytosol] + phosphate [cytosol] | several | - | SAG0081_RS116095 or (SAG0081_RS112680 or SAG0081_RS116105) or (SAG0081_RS112685 or SAG0081_RS116100) or SAG0081_RS116115 | -
L-alanyl-L-glutamate transport via ABC system | L-alanyl-L-glutamate [extracellular space] + ATP [cytosol] + H2O [cytosol] => ADP [cytosol] + L-alanyl-L-glutamate [cytosol] + H+ [cytosol] + phosphate [cytosol] | several | - | SAG0081_RS116095 or (SAG0081_RS112680 or SAG0081_RS116105) or (SAG0081_RS116100 or SAG0081_RS112685) or SAG0081_RS116115 | -
L-alanylglycine transport via ABC system | L-alanylglycine [extracellular space] + ATP [cytosol] + H2O [cytosol] => ADP [cytosol] + L-alanylglycine [cytosol] + H+ [cytosol] + phosphate [cytosol] | several | - | SAG0081_RS116095 or (SAG0081_RS112680 or SAG0081_RS116105) or (SAG0081_RS116100 or SAG0081_RS112685) or SAG0081_RS116115 | -
L-alanyl-L-histidine transport via ABC system | L-alanyl-L-histidine [extracellular space] + ATP [cytosol] + H2O [cytosol] => ADP [cytosol] + L-alanyl-L-histidine [cytosol] + H+ [cytosol] + phosphate [cytosol] | several | - | SAG0081_RS116095 or (SAG0081_RS116105 or SAG0081_RS112680) or (SAG0081_RS112685 or SAG0081_RS116100) or SAG0081_RS116115 | -
L-alanyl-L-leucine transport via ABC system | L-alanyl-L-leucine [extracellular space] + ATP [cytosol] + H2O [cytosol] => ADP [cytosol] + L-alanyl-L-leucine [cytosol] + H+ [cytosol] + phosphate [cytosol] | several | - | SAG0081_RS116095 or (SAG0081_RS116105 or SAG0081_RS112680) or (SAG0081_RS116100 or SAG0081_RS112685) or SAG0081_RS116115 | -
L-alanyl-L-threonine transport via ABC system | L-alanyl-L-threonine [extracellular space] + ATP [cytosol] + H2O [cytosol] => ADP [cytosol] + L-alanyl-L-threonine [cytosol] + H+ [cytosol] + phosphate [cytosol] | several | - | SAG0081_RS116095 or (SAG0081_RS116105 or SAG0081_RS112680) or (SAG0081_RS116100 or SAG0081_RS112685) or SAG0081_RS116115 | -
L-Alanine Reversible Transport via Proton Symport | L-alanine [extracellular space] + H+ [extracellular space] <=> L-alanine [cytosol] + H+ [cytosol] | several | - | - | -
Glucuronate transport in via proton symport 4-Hydroxyalprazolam Glucuronide | 4-Hydroxyalprazolam Glucuronide [extracellular space] + H+ [extracellular space] => 4-Hydroxyalprazolam Glucuronide [cytosol] + H+ [cytosol] | several | - | - | -
beta-glucuronidase reaction product export 4-Hydroxyalprazolam | 4-Hydroxyalprazolam [cytosol] => 4-Hydroxyalprazolam [extracellular space] | several | - | - | -
Glucuronate transport in via proton symport Alpha-Hydroxyalprazolam Glucuronide | Alpha-Hydroxyalprazolam Glucuronide [extracellular space] + H+ [extracellular space] => Alpha-Hydroxyalprazolam Glucuronide [cytosol] + H+ [cytosol] | several | - | - | -
beta-glucuronidase reaction product export Alpha-Hydroxyalprazolam | Alpha-Hydroxyalprazolam [cytosol] => Alpha-Hydroxyalprazolam [extracellular space] | several | - | - | -
Glucuronate transport in via proton symport Desmethylalfentanil Glucuronide (AM14 Glucuronide) | Desmethylalfentanil Glucuronide (AM14 Glucuronide) [extracellular space] + H+ [extracellular space] => Desmethylalfentanil Glucuronide (AM14 Glucuronide) [cytosol] + H+ [cytosol] | several | - | - | -
beta-glucuronidase reaction product export Desmethylalfentanil (AM14) | Desmethylalfentanil (AM14) [cytosol] => Desmethylalfentanil (AM14) [extracellular space] | several | - | - | -
beta-glucuronidase reaction product export AM1c (cyclosporine) | AM1c (cyclosporine) [cytosol] => AM1c (cyclosporine) [extracellular space] | several | - | - | -
Glucuronate transport in via proton symport AM1c-glucuronide (cyclosporine) | AM1c-glucuronide (cyclosporine) [extracellular space] + H+ [extracellular space] => AM1c-glucuronide (cyclosporine) [cytosol] + H+ [cytosol] | several | - | - | -
Glucuronate transport in via proton symport N-(4-Hydroxyphenyl)Propanamide Glucuronide (AM5 Glucuronide) | N-(4-Hydroxyphenyl)Propanamide Glucuronide (AM5 Glucuronide) [extracellular space] + H+ [extracellular space] => N-(4-Hydroxyphenyl)Propanamide Glucuronide (AM5 Glucuronide) [cytosol] + H+ [cytosol] | several | - | - | -
beta-glucuronidase reaction product export N-(4-Hydroxyphenyl)Propanamide (AM5) | N-(4-Hydroxyphenyl)Propanamide (AM5) [cytosol] => N-(4-Hydroxyphenyl)Propanamide (AM5) [extracellular space] | several | - | - | -
Glucuronate transport in via proton symport Desmethylnoralfentanil Glucuronide (AM6 Glucuronide) | Desmethylnoralfentanil Glucuronide (AM6 Glucuronide) [extracellular space] + H+ [extracellular space] => Desmethylnoralfentanil Glucuronide (AM6 Glucuronide) [cytosol] + H+ [cytosol] | several | - | - | -
beta-glucuronidase reaction product export Desmethylnoralfentanil (AM6) | Desmethylnoralfentanil (AM6) [cytosol] => Desmethylnoralfentanil (AM6) [extracellular space] | several | - | - | -
Glucuronate transport in via proton symport Carboxylamiodarone Glucuronide (M19) | Carboxylamiodarone Glucuronide (M19) [extracellular space] + H+ [extracellular space] => Carboxylamiodarone Glucuronide (M19) [cytosol] + H+ [cytosol] | several | - | - | -
beta-glucuronidase reaction product export Carboxylamiodarone (M12) | Carboxylamiodarone (M12) [cytosol] => Carboxylamiodarone (M12) [extracellular space] | several | - | - | -
Glucuronate transport in via proton symport Amiodarone Glucuronide (M16) | Amiodarone Glucuronide (M16) [extracellular space] + H+ [extracellular space] => Amiodarone Glucuronide (M16) [cytosol] + H+ [cytosol] | several | - | - | -
beta-glucuronidase reaction product export Amiodarone | Amiodarone [cytosol] => Amiodarone [extracellular space] | several | - | - | -
Glucuronate transport in via proton symport Amantadine M6 Glucuronide | Amantadine M6 Glucuronide [extracellular space] + H+ [extracellular space] => Amantadine M6 Glucuronide [cytosol] + H+ [cytosol] | several | - | - | -
beta-glucuronidase reaction product export Oxidation Product Of M3 M6 | Oxidation Product Of M3 M6 [cytosol] => Oxidation Product Of M3 M6 [extracellular space] | several | - | - | -
Glucuronate transport in via proton symport 4-Aminobenzoylglycine Glucuronide | 4-Aminobenzoylglycine Glucuronide [extracellular space] + H+ [extracellular space] => 4-Aminobenzoylglycine Glucuronide [cytosol] + H+ [cytosol] | several | - | - | -
beta-glucuronidase reaction product export 4-Aminobenzoylglycine | 4-Aminobenzoylglycine [cytosol] => 4-Aminobenzoylglycine [extracellular space] | several | - | - | -
arbutin transport via PEP:Pyr PTS | Arbutin [extracellular space] + Phosphoenolpyruvate [cytosol] => Arbutin 6-phosphate [cytosol] + Pyruvate [cytosol] | several | - | unknown gene and (SAG0081_RS117785 or SAG0081_RS114675) and SAG0081_RS117635 and (SAG0081_RS117785 or SAG0081_RS114675) and (SAG0081_RS117785 or SAG0081_RS114675) | -
L-arabinose transport via ABC system | L-arabinose [extracellular space] + ATP [cytosol] + H2O [cytosol] => ADP [cytosol] + L-arabinose [cytosol] + H+ [cytosol] + phosphate [cytosol] | several | 3.6.3.17 | SAG0081_RS111250 | -
L-arginine transport via ABC system | L-arginine [extracellular space] + ATP [cytosol] + H2O [cytosol] => ADP [cytosol] + L-arginine [cytosol] + H+ [cytosol] + phosphate [cytosol] | several | 3.6.3.21 | 1105272.3.883_30.peg | -
Y+Lat2 Utilized Transport | L-arginine [extracellular space] + Ornithine [cytosol] <=> L-arginine [cytosol] + Ornithine [extracellular space] | several | - | 1105272.3.925.peg or 1105272.3.967.peg | -
L arginine transport in via proton symport | L-arginine [extracellular space] + H+ [extracellular space] => L-arginine [cytosol] + H+ [cytosol] | several | - | - | -
arsenobetaine transport in via ABC system | Arsenobetaine [extracellular space] + ATP [cytosol] + H2O [cytosol] => ADP [cytosol] + Arsenobetaine [cytosol] + H+ [cytosol] + phosphate [cytosol] | several | - | SAG0081_RS110880 and SAG0081_RS110885 and SAG0081_RS110880 | -
L-asparagine reversible transport via proton symport | L-asparagine [extracellular space] + H+ [extracellular space] <=> L-asparagine [cytosol] + H+ [cytosol] | several | - | - | -
L-aspartate reversible transport via proton symport | L-aspartate [extracellular space] + H+ [extracellular space] <=> L-aspartate [cytosol] + H+ [cytosol] | several | - | - | -
beta-glucuronidase reaction product export atorvastatin-acid | atorvastatin-acid [cytosol] => atorvastatin-acid [extracellular space] | several | - | - | -
Glucuronate transport in via proton symport atorvastatin-acyl-glucuronide / G2 | atorvastatin-acyl-glucuronide / G2 [extracellular space] + H+ [extracellular space] => atorvastatin-acyl-glucuronide / G2 [cytosol] + H+ [cytosol] | several | - | - | -
Glucuronate transport in via proton symport atorvastatin-ether-glucuronide -G1 | atorvastatin-ether-glucuronide -G1 [extracellular space] + H+ [extracellular space] => atorvastatin-ether-glucuronide -G1 [cytosol] + H+ [cytosol] | several | - | - | -
Glucuronate transport in via proton symport atorvastatin-lactone-ether-glucuronide / G3 | atorvastatin-lactone-ether-glucuronide / G3 [extracellular space] + H+ [extracellular space] => atorvastatin-lactone-ether-glucuronide / G3 [cytosol] + H+ [cytosol] | several | - | - | -
beta-glucuronidase reaction product export atorvastatin-lactone | atorvastatin-lactone [cytosol] => atorvastatin-lactone [extracellular space] | several | - | - | -
Glucuronate transport in via proton symport Bis-(P-Hydroxy-Phenyl)-Pyridyl-2-Methane Glucuronide | Bis-(P-Hydroxy-Phenyl)-Pyridyl-2-Methane Glucuronide [extracellular space] + H+ [extracellular space] => Bis-(P-Hydroxy-Phenyl)-Pyridyl-2-Methane Glucuronide [cytosol] + H+ [cytosol] | several | - | - | -
beta-glucuronidase reaction product export (Bis-(P-Hydroxyphenyl)-Pyridyl-2-Methane | (Bis-(P-Hydroxyphenyl)-Pyridyl-2-Methane [cytosol] => (Bis-(P-Hydroxyphenyl)-Pyridyl-2-Methane [extracellular space] | several | - | - | -
beta-glucuronidase reaction product export BILR 355 | BILR 355 [cytosol] => BILR 355 [extracellular space] | several | - | - | -
Glucuronate transport in via proton symport BILR M10 | BILR M10 [extracellular space] + H+ [extracellular space] => BILR M10 [cytosol] + H+ [cytosol] | several | - | - | -
Glucuronate transport in via proton symport BILR M12 | BILR M12 [extracellular space] + H+ [extracellular space] => BILR M12 [cytosol] + H+ [cytosol] | several | - | - | -
beta-glucuronidase reaction product export BILR M14 | BILR M14 [cytosol] => BILR M14 [extracellular space] | several | - | - | -
Glucuronate transport in via proton symport BILR M15 | BILR M15 [extracellular space] + H+ [extracellular space] => BILR M15 [cytosol] + H+ [cytosol] | several | - | - | -
Glucuronate transport in via proton symport BILR M16 | BILR M16 [extracellular space] + H+ [extracellular space] => BILR M16 [cytosol] + H+ [cytosol] | several | - | - | -
beta-glucuronidase reaction product export BILR M7 | BILR M7 [cytosol] => BILR M7 [extracellular space] | several | - | - | -
Glucuronate transport in via proton symport Bosentan Glucuronide | Bosentan Glucuronide [extracellular space] + H+ [extracellular space] => Bosentan Glucuronide [cytosol] + H+ [cytosol] | several | - | - | -
beta-glucuronidase reaction product export Bosentan | Bosentan [cytosol] => Bosentan [extracellular space] | several | - | - | -
Biotin transport via ABC system | ATP [cytosol] + Biotin [extracellular space] + H2O [cytosol] => ADP [cytosol] + Biotin [cytosol] + H+ [cytosol] + phosphate [cytosol] | several | - | 1105272.3.96_16.peg | -
Glucuronate transport in via proton symport Benzoic Acid Glucuronide | Benzoic Acid Glucuronide [extracellular space] + H+ [extracellular space] => Benzoic Acid Glucuronide [cytosol] + H+ [cytosol] | several | - | - | -
beta-glucuronidase reaction product export Benzoate | benzoate [cytosol] => benzoate [extracellular space] | several | - | - | -
Glucuronate transport in via proton symport (in),S-carboxy ibuprofen glucuronide | S-carboxy ibuprofen glucuronide [extracellular space] + H+ [extracellular space] => S-carboxy ibuprofen glucuronide [cytosol] + H+ [cytosol] | several | - | - | -
beta-glucuronidase reaction product export,S-carboxy ibuprofen | S-carboxy ibuprofen [cytosol] => S-carboxy ibuprofen [extracellular space] | several | - | - | -
Calcium transport via proton antiport, irreversible | calcium(2+) [extracellular space] + H+ [cytosol] => calcium(2+) [cytosol] + H+ [extracellular space] | several | - | - | -
Glucuronate transport in via proton symport Carbamazepine Glucuronide | Carbamazepine Glucuronide [extracellular space] + H+ [extracellular space] => Carbamazepine Glucuronide [cytosol] + H+ [cytosol] | several | - | - | -
beta-glucuronidase reaction product export Carbamazepine | Carbamazepine [cytosol] => Carbamazepine [extracellular space] | several | - | - | -
Glucuronate transport in via proton symport CD6168 Glucuronide | CD6168 Glucuronide [extracellular space] + H+ [extracellular space] => CD6168 Glucuronide [cytosol] + H+ [cytosol] | several | - | - | -
beta-glucuronidase reaction product export CD6168 | CD6168 [cytosol] => CD6168 [extracellular space] | several | - | - | -
cellobiose transport via PEPPyr PTS | cellobiose [extracellular space] + Phosphoenolpyruvate [cytosol] => 6-Phospho-beta-D-glucosyl-(1,4)-D-glucose [cytosol] + Pyruvate [cytosol] | several | - | (SAG0081_RS114890 and unknown gene) or SAG0081_RS114895 | -
L-cysteinylglycine transport via ABC system | ATP [cytosol] + L-cysteinylglycine [extracellular space] + H2O [cytosol] => ADP [cytosol] + L-cysteinylglycine [cytosol] + H+ [cytosol] + phosphate [cytosol] | several | - | SAG0081_RS116095 or (SAG0081_RS116105 or SAG0081_RS112680) or (SAG0081_RS112685 or SAG0081_RS116100) or SAG0081_RS116115 | -
Glucuronate transport in via proton symport Chloramphenicol 3-Glucuronide | Chloramphenicol 3-Glucuronide [extracellular space] + H+ [extracellular space] => Chloramphenicol 3-Glucuronide [cytosol] + H+ [cytosol] | several | - | - | -
choline transport via ABC system | ATP [cytosol] + Choline [extracellular space] + H2O [cytosol] => ADP [cytosol] + Choline [cytosol] + H+ [cytosol] + phosphate [cytosol] | several | - | SAG0081_RS115450 and SAG0081_RS115465 and SAG0081_RS115460 and SAG0081_RS115455 | -
Choline ABC transport | ATP [cytosol] + Choline sulfate [extracellular space] + H2O [cytosol] => ADP [cytosol] + Choline sulfate [cytosol] + H+ [cytosol] + phosphate [cytosol] | several | - | SAG0081_RS115460 and SAG0081_RS115455 and SAG0081_RS115450 and SAG0081_RS115465 | -
Glucuronate transport in via proton symport Carboxycelecoxib Glucuronide | Carboxycelecoxib Glucuronide [extracellular space] + H+ [extracellular space] => Carboxycelecoxib Glucuronide [cytosol] + H+ [cytosol] | several | - | - | -
beta-glucuronidase reaction product export Carboxycelecoxib | Carboxycelecoxib [cytosol] => Carboxycelecoxib [extracellular space] | several | - | - | -
Glucuronate transport in via proton symport Celecoxib Glucuronide | Celecoxib Glucuronide [extracellular space] + H+ [extracellular space] => Celecoxib Glucuronide [cytosol] + H+ [cytosol] | several | - | - | -
beta-glucuronidase reaction product export Celecoxib | Celecoxib [cytosol] => Celecoxib [extracellular space] | several | - | - | -
beta-glucuronidase reaction product export Clopidogrel Carboxylic Acid | Clopidogrel Carboxylic Acid [cytosol] => Clopidogrel Carboxylic Acid [extracellular space] | several | - | - | -
Glucuronate transport in via proton symport Clopidogrel Acyl-Beta-D-Glucuronide | Clopidogrel Acyl-Beta-D-Glucuronide [extracellular space] + H+ [extracellular space] => Clopidogrel Acyl-Beta-D-Glucuronide [cytosol] + H+ [cytosol] | several | - | - | -
CO2 Transporter via Diffusion | CO2 [extracellular space] <=> CO2 [cytosol] | several | - | - | -
cobalt transport in/out via permease (no H+) | Co2+ [cytosol] <=> Co2+ [extracellular space] | several | - | SAG0081_RS117385 or SAG0081_RS111795 or SAG0081_RS119895 | -
L-carnitine transport via ABC system | ATP [cytosol] + L-Carnitine [extracellular space] + H2O [cytosol] => ADP [cytosol] + L-Carnitine [cytosol] + H+ [cytosol] + phosphate [cytosol] | several | - | SAG0081_RS115450 and SAG0081_RS115465 and SAG0081_RS115460 and SAG0081_RS115455 | -
beta-glucuronidase reaction product export cerivastatin-M1 | cerivastatin-M1 [cytosol] => cerivastatin-M1 [extracellular space] | several | - | - | -
beta-glucuronidase reaction product export cerivastatin-M23 | cerivastatin-M23 [cytosol] => cerivastatin-M23 [extracellular space] | several | - | - | -
Crotono-betaine ABC transport | ATP [cytosol] + crotonobetaine [extracellular space] + H2O [cytosol] => ADP [cytosol] + crotonobetaine [cytosol] + H+ [cytosol] + phosphate [cytosol] | several | - | SAG0081_RS110880 and SAG0081_RS110885 and SAG0081_RS110880 | -
Glucuronate transport in via proton symport cerivastatin-M1-glucuronide | cerivastatin-M1-glucuronide [extracellular space] + H+ [extracellular space] => cerivastatin-M1-glucuronide [cytosol] + H+ [cytosol] | several | - | - | -
Glucuronate transport in via proton symport cerivastatin-M23-glucuronide | cerivastatin-M23-glucuronide [extracellular space] + H+ [extracellular space] => cerivastatin-M23-glucuronide [cytosol] + H+ [cytosol] | several | - | - | -
L-cysteine transport via ABC system | ATP [cytosol] + L-cysteine [extracellular space] + H2O [cytosol] => ADP [cytosol] + L-cysteine [cytosol] + H+ [cytosol] + phosphate [cytosol] | several | 3.6.3.21 | 1105272.3.1191_20.peg or 1105272.3.1192_19.peg or 1105272.3.1725_19.peg | -
Glucuronate transport in via proton symport Deaminated Amiodarone Glucuronide (M14) | Deaminated Amiodarone Glucuronide (M14) [extracellular space] + H+ [extracellular space] => Deaminated Amiodarone Glucuronide (M14) [cytosol] + H+ [cytosol] | several | - | - | -
beta-glucuronidase reaction product export Deaminated Amiodarone (M5) | Deaminated Amiodarone (M5) [cytosol] => Deaminated Amiodarone (M5) [extracellular space] | several | - | - | -